Metabolic pathways - Rhodoferax koreensis (part 3 of 9)
KEGG pathway rhy01100
Organism: Rhodoferax koreensis (Prokaryotes > Bacteria > Betaproteobacteria > Rhodoferax)
Projected from a reference pathway through KEGG orthologs, so not all of it need apply to this organism.

Adenine ribonucleotide degradation, AMP => Urate (module M00958, complete in this genome):
Step 7: Xanthine <=> Urate. Xanthine + NAD+ + H2O <=> Urate + NADH + H+ (R02103, EC 1.17.1.4). Catalysed by xanthine dehydrogenase YagR molybdenum-binding subunit: RD110_18100; xanthine dehydrogenase YagS FAD-binding subunit: RD110_18105; xanthine dehydrogenase small subunit: RD110_17115; xanthine dehydrogenase large subunit: RD110_17120; xanthine dehydrogenase YagT iron-sulfur-binding subunit: RD110_18110.

Guanine ribonucleotide biosynthesis, IMP => GDP,GTP (module M00050, complete in this genome):
Step 1: IMP <=> Xanthosine 5'-phosphate. IMP + NAD+ + H2O <=> Xanthosine 5'-phosphate + NADH + H+ (R01130, EC 1.1.1.205). Catalysed by IMP dehydrogenase: RD110_13405.
Step 2: Xanthosine 5'-phosphate <=> GMP. ATP + Xanthosine 5'-phosphate + Ammonia <=> AMP + Diphosphate + GMP (R01230, EC 6.3.5.2). Catalysed by GMP synthase (glutamine-hydrolysing): RD110_13415. Alternatively: ATP + Xanthosine 5'-phosphate + L-Glutamine + H2O <=> AMP + Diphosphate + GMP + L-Glutamate (R01231, EC 6.3.5.2). Catalysed by GMP synthase (glutamine-hydrolysing): RD110_13415.
Step 3: GMP <=> GDP. ATP + GMP <=> ADP + GDP (R00332, EC 2.7.4.8). Catalysed by guanylate kinase: RD110_21490.
Step 4: GDP <=> GTP. ATP + GDP <=> ADP + GTP (R00330, EC 2.7.4.6). Catalysed by nucleoside-diphosphate kinase: RD110_18270.

Pyrimidine ribonucleotide biosynthesis, UMP => UDP/UTP,CDP/CTP (module M00052, complete in this genome):
Step 1: UMP <=> UDP. ATP + UMP <=> ADP + UDP (R00158, EC 2.7.4.22). Catalysed by uridylate kinase: RD110_19800.
Step 2: UDP <=> UTP. ATP + UDP <=> ADP + UTP (R00156, EC 2.7.4.6). Catalysed by nucleoside-diphosphate kinase: RD110_18270.
Step 3: UTP <=> CTP. ATP + UTP + Ammonia <=> ADP + Orthophosphate + CTP (R00571, EC 6.3.4.2). Catalysed by CTP synthase: pyrG (RD110_10625). Alternatively: ATP + UTP + L-Glutamine + H2O <=> ADP + Orthophosphate + CTP + L-Glutamate (R00573, EC 6.3.4.2). Catalysed by CTP synthase: pyrG.
Step 4: CTP <=> CDP. ATP + CDP <=> ADP + CTP (R00570, EC 2.7.4.6). Catalysed by nucleoside-diphosphate kinase: RD110_18270.

ADP-LDmanHep biosynthesis, sedoheptulose-7P => ADP-LDmanHep (module M00064, complete in this genome):
Step 1: Sedoheptulose 7-phosphate <=> D-glycero-beta-D-manno-Heptose 7-phosphate (R05645, EC 5.3.1.28). Catalysed by D-sedoheptulose 7-phosphate isomerase: RD110_24880.
Step 2: D-glycero-beta-D-manno-Heptose 7-phosphate <=> D-glycero-beta-D-manno-Heptose 1,7-bisphosphate. ATP + D-glycero-beta-D-manno-Heptose 7-phosphate <=> ADP + D-glycero-beta-D-manno-Heptose 1,7-bisphosphate (R05646, EC 2.7.1.167). Catalysed by D-glycero-beta-D-manno-heptose-7-phosphate kinase: RD110_07785.
Step 3: D-glycero-beta-D-manno-Heptose 1,7-bisphosphate <=> D-glycero-beta-D-manno-Heptose 1-phosphate. D-glycero-beta-D-manno-Heptose 1,7-bisphosphate + H2O <=> D-glycero-beta-D-manno-Heptose 1-phosphate + Orthophosphate (R05647, EC 3.1.3.82). Catalysed by D-glycero-D-manno-heptose 1,7-bisphosphate phosphatase: RD110_23270.
Step 4: D-glycero-beta-D-manno-Heptose 1-phosphate <=> ADP-D-glycero-beta-D-manno-heptose. ATP + D-glycero-beta-D-manno-Heptose 1-phosphate <=> Diphosphate + ADP-D-glycero-beta-D-manno-heptose (R05644, EC 2.7.7.70). Catalysed by D-glycero-beta-D-manno-heptose 1-phosphate adenylyltransferase: RD110_25605.
Step 5: ADP-D-glycero-beta-D-manno-heptose <=> ADP-L-glycero-beta-D-manno-heptose (R05176, EC 5.1.3.20). Catalysed by ADP-L-glycero-D-manno-heptose 6-epimerase: RD110_07780.

Tyrosine degradation, tyrosine => homogentisate (module M00044, complete in this genome):
Step 1: L-Tyrosine <=> 3-(4-Hydroxyphenyl)pyruvate. L-Tyrosine + 2-Oxoglutarate <=> 3-(4-Hydroxyphenyl)pyruvate + L-Glutamate (R00734, EC 2.6.1.1, 2.6.1.57, 2.6.1.9). Catalysed by aspartate aminotransferase: RD110_09710, RD110_23815; histidinol-phosphate aminotransferase: RD110_04030, RD110_10215, RD110_11265, RD110_20515; aromatic-amino-acid transaminase: RD110_18405.
Step 2: 3-(4-Hydroxyphenyl)pyruvate <=> Homogentisate. 3-(4-Hydroxyphenyl)pyruvate + Oxygen <=> Homogentisate + CO2 (R02521, EC 1.13.11.27). Catalysed by 4-hydroxyphenylpyruvate dioxygenase: RD110_12150, RD110_24945.
Step 3: Homogentisate <=> 4-Maleylacetoacetate. Homogentisate + Oxygen <=> 4-Maleylacetoacetate (R02519, EC 1.13.11.5). Catalysed by homogentisate 1,2-dioxygenase: RD110_24940.
Step 4: 4-Maleylacetoacetate <=> 4-Fumarylacetoacetate (R03181, EC 5.2.1.2). Catalysed by maleylacetoacetate isomerase: RD110_06355.
Step 5: 4-Fumarylacetoacetate <=> Acetoacetate + Fumarate. Acetoacetate + Fumarate <=> 4-Fumarylacetoacetate + H2O (R01364, EC 3.7.1.2). Catalysed by fumarylacetoacetase: RD110_24935; fumarylacetoacetate (FAA) hydrolase: RD110_02020.

Histidine degradation, histidine => N-formiminoglutamate => glutamate (module M00045, complete in this genome):
Step 1: L-Histidine <=> Urocanate. L-Histidine <=> Urocanate + Ammonia (R01168, EC 4.3.1.3). Catalysed by histidine ammonia-lyase: RD110_04080.
Step 2: Urocanate <=> 4-Imidazolone-5-propanoate. 4-Imidazolone-5-propanoate <=> Urocanate + H2O (R02914, EC 4.2.1.49). Catalysed by urocanate hydratase: RD110_04065.
Step 3: 4-Imidazolone-5-propanoate <=> N-Formimino-L-glutamate. 4-Imidazolone-5-propanoate + H2O <=> N-Formimino-L-glutamate (R02288, EC 3.5.2.7). Catalysed by imidazolonepropionase: RD110_04055.
Step 4: N-Formimino-L-glutamate <=> N-Formyl-L-glutamate. N-Formimino-L-glutamate + H2O <=> N-Formyl-L-glutamate + Ammonia (R02286, EC 3.5.3.13). Catalysed by formimidoylglutamate deiminase: RD110_04045, RD110_20215.
Step 5: N-Formyl-L-glutamate <=> L-Glutamate. N-Formyl-L-glutamate + H2O <=> Formate + L-Glutamate (R00525, EC 3.5.1.68). Catalysed by N-formylglutamate deformylase: RD110_04040.

Pentose phosphate pathway, non-oxidative phase, fructose-6P => ribose-5P (module M00007, complete in this genome):
Step 1: D-Fructose 6-phosphate + D-Glyceraldehyde 3-phosphate <=> D-Erythrose 4-phosphate + D-Xylulose 5-phosphate (R01067, EC 2.2.1.1). Catalysed by transketolase: RD110_26485.
Step 2: D-Erythrose 4-phosphate + D-Fructose 6-phosphate <=> Sedoheptulose 7-phosphate + D-Glyceraldehyde 3-phosphate. Sedoheptulose 7-phosphate + D-Glyceraldehyde 3-phosphate <=> D-Erythrose 4-phosphate + D-Fructose 6-phosphate (R08575, EC 2.2.1.2). Catalysed by transaldolase: RD110_06170.
Step 3: Sedoheptulose 7-phosphate + D-Glyceraldehyde 3-phosphate <=> D-Ribose 5-phosphate + D-Xylulose 5-phosphate (R01641, EC 2.2.1.1). Catalysed by transketolase: RD110_26485.
Step 4: D-Xylulose 5-phosphate <=> D-Ribulose 5-phosphate. D-Ribulose 5-phosphate <=> D-Xylulose 5-phosphate (R01529, EC 5.1.3.1). Catalysed by ribulose-phosphate 3-epimerase: RD110_04175.
Step 5: D-Ribulose 5-phosphate <=> D-Ribose 5-phosphate. D-Ribose 5-phosphate <=> D-Ribulose 5-phosphate (R01056, EC 5.3.1.6). Catalysed by ribose 5-phosphate isomerase A: RD110_16205.

Coenzyme A biosynthesis, pantothenate => CoA (module M00120, complete in this genome):
Step 1: Pantothenate <=> D-4'-Phosphopantothenate. ATP + Pantothenate <=> ADP + D-4'-Phosphopantothenate (R03018, EC 2.7.1.33). Catalysed by type III pantothenate kinase: RD110_25475.
Step 2: D-4'-Phosphopantothenate <=> (R)-4'-Phosphopantothenoyl-L-cysteine. CTP + D-4'-Phosphopantothenate + L-Cysteine <=> CMP + Diphosphate + (R)-4'-Phosphopantothenoyl-L-cysteine (R04231, EC 6.3.2.5). Catalysed by phosphopantothenoylcysteine decarboxylase / phosphopantothenate---cysteine ligase: RD110_10630.
Step 3: (R)-4'-Phosphopantothenoyl-L-cysteine <=> Pantetheine 4'-phosphate. (R)-4'-Phosphopantothenoyl-L-cysteine <=> Pantetheine 4'-phosphate + CO2 (R03269, EC 4.1.1.36). Catalysed by phosphopantothenoylcysteine decarboxylase / phosphopantothenate---cysteine ligase: RD110_10630.
Step 4: Pantetheine 4'-phosphate <=> Dephospho-CoA. ATP + Pantetheine 4'-phosphate <=> Diphosphate + Dephospho-CoA (R03035, EC 2.7.7.3). Catalysed by pantetheine-phosphate adenylyltransferase: RD110_20340.
Step 5: Dephospho-CoA <=> CoA. ATP + Dephospho-CoA <=> ADP + CoA (R00130, EC 2.7.1.24). Catalysed by dephospho-CoA kinase: RD110_06835.

Biotin biosynthesis, pimeloyl-ACP/CoA => biotin (module M00123, complete in this genome):
Step 1: Pimeloyl-[acyl-carrier protein] <=> 8-Amino-7-oxononanoate. Pimeloyl-[acyl-carrier protein] + L-Alanine <=> 8-Amino-7-oxononanoate + Acyl-carrier protein + CO2 (R10124, EC 2.3.1.47). Catalysed by 8-amino-7-oxononanoate synthase: RD110_23170.
Step 2: New starting compound: Pimeloyl-CoA <=> 8-Amino-7-oxononanoate. Pimeloyl-CoA + L-Alanine <=> 8-Amino-7-oxononanoate + CoA + CO2 (R03210, EC 2.3.1.47). Catalysed by 8-amino-7-oxononanoate synthase: RD110_23170.
Step 3: 8-Amino-7-oxononanoate <=> 7,8-Diaminononanoate. S-Adenosyl-L-methionine + 8-Amino-7-oxononanoate <=> S-Adenosyl-4-methylthio-2-oxobutanoate + 7,8-Diaminononanoate (R03231, EC 2.6.1.62). Catalysed by adenosylmethionine---8-amino-7-oxononanoate aminotransferase: RD110_23165.
Step 4: 7,8-Diaminononanoate <=> Dethiobiotin. ATP + 7,8-Diaminononanoate + CO2 <=> ADP + Orthophosphate + Dethiobiotin (R03182, EC 6.3.3.3). Catalysed by dethiobiotin synthetase: RD110_23175.
Step 5: Dethiobiotin <=> Biotin. Dethiobiotin + Sulfur donor + 2 S-Adenosyl-L-methionine + 2 e- + 2 H+ <=> Biotin + 2 L-Methionine + 2 5'-Deoxyadenosine (R01078, EC 2.8.1.6). Catalysed by biotin synthase: RD110_23155.

Galactonate degradation, De Ley-Doudoroff pathway, galactonate => glycerate-3P (module M00552, complete in this genome):
Step 1: D-Galactonate <=> 2-Dehydro-3-deoxy-D-galactonate. D-Galactonate <=> 2-Dehydro-3-deoxy-D-galactonate + H2O (R03033, EC 4.2.1.6). Catalysed by galactonate dehydratase: RD110_01820.
Step 2: 2-Dehydro-3-deoxy-D-galactonate <=> 2-Dehydro-3-deoxy-6-phospho-D-galactonate. ATP + 2-Dehydro-3-deoxy-D-galactonate <=> ADP + 2-Dehydro-3-deoxy-6-phospho-D-galactonate (R03387, EC 2.7.1.58). Catalysed by 2-dehydro-3-deoxygalactonokinase: RD110_13200.
Step 3: 2-Dehydro-3-deoxy-6-phospho-D-galactonate <=> D-Glyceraldehyde 3-phosphate. 2-Dehydro-3-deoxy-6-phospho-D-galactonate <=> Pyruvate + D-Glyceraldehyde 3-phosphate (R01064, EC 4.1.2.21). Catalysed by 2-dehydro-3-deoxyphosphogalactonate aldolase: RD110_13195.
Step 4: D-Glyceraldehyde 3-phosphate <=> 3-Phospho-D-glyceroyl phosphate. Reaction R01061 (RD110_26480), as in step 6 of module M00001.
Step 5: 3-Phospho-D-glyceroyl phosphate <=> 3-Phospho-D-glycerate. Reaction R01512 (RD110_26045), as in step 7 of module M00001.

Molybdenum cofactor biosynthesis, GTP => molybdenum cofactor (module M00880, complete in this genome):
Step 1: GTP <=> (8S)-3',8-Cyclo-7,8-dihydroguanosine 5'-triphosphate. GTP + S-Adenosyl-L-methionine + Reduced acceptor <=> (8S)-3',8-Cyclo-7,8-dihydroguanosine 5'-triphosphate + 5'-Deoxyadenosine + L-Methionine + Acceptor (R09394, EC 4.1.99.22). Catalysed by GTP 3',8-cyclase: RD110_13065.
Step 2: (8S)-3',8-Cyclo-7,8-dihydroguanosine 5'-triphosphate <=> Precursor Z. (8S)-3',8-Cyclo-7,8-dihydroguanosine 5'-triphosphate + H2O <=> Precursor Z + Diphosphate (R11372, EC 4.6.1.17). Catalysed by cyclic pyranopterin monophosphate synthase: RD110_26335.
Step 3: Precursor Z <=> Molybdopterin. Precursor Z + 2 Thiocarboxy-[sulfur-carrier protein] <=> Molybdopterin + 2 Sulfur-carrier protein (R09395, EC 2.8.1.12). Catalysed by molybdopterin synthase catalytic subunit: RD110_07290.
Step 4: Molybdopterin <=> Adenylated molybdopterin. ATP + Molybdopterin <=> Diphosphate + Adenylated molybdopterin (R09726, EC 2.7.7.75). Catalysed by molybdopterin adenylyltransferase: RD110_09860.
Step 5: Adenylated molybdopterin <=> Molybdoenzyme molybdenum cofactor. Adenylated molybdopterin + Molybdate <=> Molybdoenzyme molybdenum cofactor + AMP + H2O (R09735, EC 2.10.1.1). Catalysed by molybdopterin molybdotransferase: RD110_07275.

GDP-D-Rha4N biosynthesis, Fru-6P => GDP-D-Rha4N (module M01006, complete in this genome):
Step 1: D-Fructose 6-phosphate <=> D-Mannose 6-phosphate. D-Mannose 6-phosphate <=> D-Fructose 6-phosphate (R00772, EC 5.3.1.8). Catalysed by mannose-1-phosphate guanylyltransferase / mannose-6-phosphate isomerase: RD110_06900.
Step 2: D-Mannose 6-phosphate <=> D-Mannose 1-phosphate (R01818, EC 5.4.2.8). Catalysed by phosphomannomutase: RD110_14365.
Step 3: D-Mannose 1-phosphate <=> GDP-mannose. GTP + D-Mannose 1-phosphate <=> Diphosphate + GDP-mannose (R00885, EC 2.7.7.13). Catalysed by mannose-1-phosphate guanylyltransferase / mannose-6-phosphate isomerase: RD110_06900.
Step 4: GDP-mannose <=> GDP-4-dehydro-6-deoxy-D-mannose. GDP-mannose <=> GDP-4-dehydro-6-deoxy-D-mannose + H2O (R00888, EC 4.2.1.47). Catalysed by GDPmannose 4,6-dehydratase: RD110_07050, RD110_10045.
Step 5: GDP-4-dehydro-6-deoxy-D-mannose <=> GDP-4-amino-4,6-dideoxy-alpha-D-mannose. GDP-4-amino-4,6-dideoxy-alpha-D-mannose + 2-Oxoglutarate <=> GDP-4-dehydro-6-deoxy-D-mannose + L-Glutamate (R10460, EC 2.6.1.102). Catalysed by perosamine synthetase: RD110_04545, RD110_21555.

Adenine ribonucleotide biosynthesis, IMP => ADP,ATP (module M00049, complete in this genome):
Step 1: IMP <=> N6-(1,2-Dicarboxyethyl)-AMP. GTP + IMP + L-Aspartate <=> GDP + Orthophosphate + N6-(1,2-Dicarboxyethyl)-AMP (R01135, EC 6.3.4.4). Catalysed by adenylosuccinate synthase: RD110_18195.
Step 2: N6-(1,2-Dicarboxyethyl)-AMP <=> AMP. N6-(1,2-Dicarboxyethyl)-AMP <=> Fumarate + AMP (R01083, EC 4.3.2.2). Catalysed by adenylosuccinate lyase: RD110_26210.
Step 3: AMP <=> ADP. ATP + AMP <=> 2 ADP (R00127, EC 2.7.4.3). Catalysed by adenylate kinase: RD110_16035.
Step 4: ADP <=> ATP. ATP + NDP <=> ADP + Nucleoside triphosphate (R00331, EC 2.7.4.6). Catalysed by nucleoside-diphosphate kinase: RD110_18270.

CMP-KDO biosynthesis, ribulose-5P => CMP-KDO (module M00063, complete in this genome):
Step 1: D-Ribulose 5-phosphate <=> D-Arabinose 5-phosphate. D-Arabinose 5-phosphate <=> D-Ribulose 5-phosphate (R01530, EC 5.3.1.13). Catalysed by arabinose-5-phosphate isomerase: RD110_26735.
Step 2: D-Arabinose 5-phosphate <=> 3-Deoxy-D-manno-octulosonate 8-phosphate. 3-Deoxy-D-manno-octulosonate 8-phosphate + Orthophosphate <=> Phosphoenolpyruvate + D-Arabinose 5-phosphate + H2O (R03254, EC 2.5.1.55). Catalysed by 2-dehydro-3-deoxyphosphooctonate aldolase (KDO 8-P synthase): RD110_10620.
Step 3: 3-Deoxy-D-manno-octulosonate 8-phosphate <=> 3-Deoxy-D-manno-octulosonate. 3-Deoxy-D-manno-octulosonate 8-phosphate + H2O <=> 3-Deoxy-D-manno-octulosonate + Orthophosphate (R03350, EC 3.1.3.45). Catalysed by 3-deoxy-D-manno-octulosonate 8-phosphate phosphatase (KDO 8-P phosphatase): RD110_26730.
Step 4: 3-Deoxy-D-manno-octulosonate <=> CMP-3-deoxy-D-manno-octulosonate. CTP + 3-Deoxy-D-manno-octulosonate <=> Diphosphate + CMP-3-deoxy-D-manno-octulosonate (R03351, EC 2.7.7.38). Catalysed by 3-deoxy-manno-octulosonate cytidylyltransferase (CMP-KDO synthetase): RD110_16030.

Glycine cleavage system (module M00621, complete in this genome):
Step 1: Glycine + Lipoylprotein <=> [Protein]-S8-aminomethyldihydrolipoyllysine + CO2 (R03425, EC 1.4.4.2). Catalysed by glycine cleavage system P protein (glycine dehydrogenase): RD110_12400.
Step 2: [Protein]-S8-aminomethyldihydrolipoyllysine + Tetrahydrofolate <=> Dihydrolipoylprotein + 5,10-Methylenetetrahydrofolate + Ammonia (R04125, EC 2.1.2.10). Catalysed by glycine cleavage system T protein (aminomethyltransferase): gcvT (RD110_12410).
Step 3: Dihydrolipoylprotein <=> Lipoylprotein. Dihydrolipoylprotein + NAD+ <=> Lipoylprotein + NADH + H+ (R03815, EC 1.8.1.4). Catalysed by dihydrolipoyl dehydrogenase: RD110_08970, RD110_16160.
Step 4: From the substrate of step 2: Glycine + Tetrahydrofolate <=> Ammonia + 5,10-Methylenetetrahydrofolate. Glycine + Tetrahydrofolate + NAD+ <=> 5,10-Methylenetetrahydrofolate + Ammonia + CO2 + NADH + H+ (R01221, EC 1.4.1.27). Catalysed by glycine cleavage system P protein (glycine dehydrogenase): RD110_12400; dihydrolipoyl dehydrogenase: RD110_08970, RD110_16160; glycine cleavage system T protein (aminomethyltransferase): gcvT; glycine cleavage system H protein: RD110_12405.

Leucine biosynthesis, 2-oxoisovalerate => 2-oxoisocaproate (module M00432, complete in this genome):
Step 1: 3-Methyl-2-oxobutanoic acid + Acetyl-CoA <=> alpha-Isopropylmalate. alpha-Isopropylmalate + CoA <=> Acetyl-CoA + 3-Methyl-2-oxobutanoic acid + H2O (R01213, EC 2.3.3.13). Catalysed by 2-isopropylmalate synthase: RD110_14185.
Step 2: alpha-Isopropylmalate => (2R,3S)-3-Isopropylmalate. alpha-Isopropylmalate <=> 2-Isopropylmaleate + H2O (R03968, EC 4.2.1.33). Catalysed by 3-isopropylmalate/(R)-2-methylmalate dehydratase large subunit: RD110_07150, RD110_23360; 3-isopropylmalate/(R)-2-methylmalate dehydratase small subunit: RD110_07145, RD110_23355. Then: (2R,3S)-3-Isopropylmalate <=> 2-Isopropylmaleate + H2O (R04001, EC 4.2.1.33). Catalysed by 3-isopropylmalate/(R)-2-methylmalate dehydratase large subunit: RD110_07150, RD110_23360; 3-isopropylmalate/(R)-2-methylmalate dehydratase small subunit: RD110_07145, RD110_23355.
Step 3: (2R,3S)-3-Isopropylmalate <=> 4-Methyl-2-oxopentanoate. (2R,3S)-3-Isopropylmalate + NAD+ <=> (2S)-2-Isopropyl-3-oxosuccinate + NADH + H+ (R04426, EC 1.1.1.85). Catalysed by 3-isopropylmalate dehydrogenase: RD110_07140. Then: 4-Methyl-2-oxopentanoate + CO2 <=> (2S)-2-Isopropyl-3-oxosuccinate (R01652). Non-enzymatic.

Fatty acid biosynthesis, initiation (module M00082, complete in this genome):
Step 1: Acetyl-CoA <=> Malonyl-CoA. ATP + Acetyl-CoA + HCO3- <=> ADP + Orthophosphate + Malonyl-CoA (R00742, EC 6.4.1.2). Catalysed by acetyl-CoA carboxylase, biotin carboxylase subunit: RD110_09695, RD110_23005; acetyl-CoA carboxylase carboxyl transferase subunit alpha: RD110_12215; acetyl-CoA carboxylase carboxyl transferase subunit beta: RD110_07105; acetyl-CoA carboxylase biotin carboxyl carrier protein: RD110_09680, RD110_09700, RD110_23010.
Step 2: Malonyl-CoA <=> Malonyl-[acyl-carrier protein]. Malonyl-CoA + Acyl-carrier protein <=> CoA + Malonyl-[acyl-carrier protein] (R01626, EC 2.3.1.39). Catalysed by [acyl-carrier-protein] S-malonyltransferase: RD110_06950, RD110_10420.
Step 3: From the substrate of step 1: Acetyl-CoA <=> Acetyl-[acyl-carrier protein]. Reaction R01624. No gene is listed for this step.
Step 4: Acetyl-[acyl-carrier protein] + Malonyl-[acyl-carrier protein] <=> Acetoacetyl-[acp]. Reaction R04355 (RD110_06965), as in step 1 of module M00083.
* Alternative to steps 3-4: Acetyl-CoA + Malonyl-[acyl-carrier protein] <=> Acetoacetyl-[acp]. Acetyl-CoA + Malonyl-[acyl-carrier protein] <=> Acetoacetyl-[acp] + CoA + CO2 (R10707, EC 2.3.1.180). Catalysed by 3-oxoacyl-[acyl-carrier-protein] synthase III: RD110_06945.

dTDP-L-Rha biosynthesis, Glc-1P => dTDP-L-Rha (module M00793, complete in this genome):
Step 1: D-Glucose 1-phosphate <=> dTDP-glucose. dTTP + D-Glucose 1-phosphate <=> Diphosphate + dTDP-glucose (R02328, EC 2.7.7.24). Catalysed by glucose-1-phosphate thymidylyltransferase: RD110_04280, RD110_10160.
Step 2: dTDP-glucose <=> dTDP-4-oxo-6-deoxy-D-glucose. dTDP-glucose <=> dTDP-4-oxo-6-deoxy-D-glucose + H2O (R06513, EC 4.2.1.46). Catalysed by dTDP-glucose 4,6-dehydratase: RD110_04270, RD110_10170.
Step 3: dTDP-4-oxo-6-deoxy-D-glucose <=> dTDP-4-dehydro-beta-L-rhamnose (R06514, EC 5.1.3.13). Catalysed by dTDP-4-dehydrorhamnose 3,5-epimerase: RD110_04285, RD110_04995, RD110_10155.
Step 4: dTDP-4-dehydro-beta-L-rhamnose <=> dTDP-L-rhamnose. dTDP-L-rhamnose + NADP+ <=> dTDP-4-dehydro-beta-L-rhamnose + NADPH + H+ (R02777, EC 1.1.1.133). Catalysed by dTDP-4-dehydrorhamnose reductase: RD110_04275, RD110_10165.

Lipoic acid biosynthesis, plants and bacteria, octanoyl-ACP => dihydrolipoyl-E2/H (module M00881, complete in this genome):
Step 1: Octanoyl-[acp] <=> [Lipoyl-carrier protein E2]-N6-octanoyl-L-lysine. Octanoyl-[acp] + Lipoyl-carrier protein E2 <=> [Lipoyl-carrier protein E2]-N6-octanoyl-L-lysine + Acyl-carrier protein (R12427, EC 2.3.1.181). Catalysed by lipoyl(octanoyl) transferase: RD110_02675.
Step 2: [Lipoyl-carrier protein E2]-N6-octanoyl-L-lysine <=> Enzyme N6-(dihydrolipoyl)lysine. [Lipoyl-carrier protein E2]-N6-octanoyl-L-lysine + [Fe-S] cluster scaffold protein carrying a [4Fe-4S]2+ cluster + 2 S-Adenosyl-L-methionine + 2 Reduced [2Fe-2S] ferredoxin + 8 H+ <=> Enzyme N6-(dihydrolipoyl)lysine + [Fe-S] cluster scaffold protein + 2 Hydrogen sulfide + 4 Fe2+ + 2 L-Methionine + 2 5'-Deoxyadenosine + 2 Oxidized [2Fe-2S] ferredoxin (R12423, EC 2.8.1.8). Catalysed by lipoyl synthase: RD110_02670.
Step 3: From the substrate of step 1: Octanoyl-[acp] <=> [Glycine cleavage system H]-N6-octanoyl-L-lysine. Octanoyl-[acp] + Glycine cleavage system H <=> [Glycine cleavage system H]-N6-octanoyl-L-lysine + Acyl-carrier protein (R12428, EC 2.3.1.181). Catalysed by lipoyl(octanoyl) transferase: RD110_02675.
Step 4: [Glycine cleavage system H]-N6-octanoyl-L-lysine <=> Dihydrolipoylprotein. [Glycine cleavage system H]-N6-octanoyl-L-lysine + [Fe-S] cluster scaffold protein carrying a [4Fe-4S]2+ cluster + 2 S-Adenosyl-L-methionine + 2 Reduced [2Fe-2S] ferredoxin + 8 H+ <=> Dihydrolipoylprotein + [Fe-S] cluster scaffold protein + 2 Hydrogen sulfide + 4 Fe2+ + 2 L-Methionine + 2 5'-Deoxyadenosine + 2 Oxidized [2Fe-2S] ferredoxin (R12424, EC 2.8.1.8). Catalysed by lipoyl synthase: RD110_02670.

Guanine ribonucleotide degradation, GMP => Urate (module M00959, complete in this genome):
Step 1: GMP <=> Guanosine. GMP + H2O <=> Guanosine + Orthophosphate (R01227, EC 3.1.3.5). Catalysed by 5'-nucleotidase: RD110_05995; 5'/3'-nucleotidase: RD110_20955.
Step 2: Guanosine <=> Guanine. Guanosine + Orthophosphate <=> Guanine + alpha-D-Ribose 1-phosphate (R02147, EC 2.4.2.1). Catalysed by purine-nucleoside/S-methyl-5'-thioadenosine phosphorylase / adenosine deaminase: RD110_06360.
Step 3: Guanine <=> Xanthine. Guanine + H2O <=> Xanthine + Ammonia (R01676, EC 3.5.4.3). Catalysed by guanine deaminase: RD110_17415.
Step 4: Xanthine <=> Urate. Reaction R02103 (RD110_18100, RD110_18105, RD110_17115, RD110_17120, RD110_18110), as in step 7 of module M00958.

UDP-MurNAc biosynthesis, anhMurNAc => UDP-MurNAc (module M00996, complete in this genome):
Step 1: 1,6-Anhydro-N-acetyl-beta-muramate <=> N-Acetylmuramic acid 6-phosphate. ATP + 1,6-Anhydro-N-acetyl-beta-muramate + H2O <=> ADP + N-Acetylmuramic acid 6-phosphate (R12755, EC 2.7.1.170). Catalysed by anhydro-N-acetylmuramic acid kinase: RD110_05255.
Step 2: N-Acetylmuramic acid 6-phosphate <=> N-Acetylmuramate. N-Acetylmuramic acid 6-phosphate + H2O <=> N-Acetylmuramate + Orthophosphate (R11785, EC 3.1.3.105). Catalysed by N-acetyl-D-muramate 6-phosphate phosphatase: RD110_07845.
Step 3: N-Acetylmuramate <=> N-Acetylmuramic acid alpha-1-phosphate. N-Acetylmuramate + ATP <=> N-Acetylmuramic acid alpha-1-phosphate + ADP (R11024, EC 2.7.1.221). Catalysed by N-acetylmuramate 1-kinase: RD110_26570.
Step 4: N-Acetylmuramic acid alpha-1-phosphate <=> UDP-N-acetylmuramate. N-Acetylmuramic acid alpha-1-phosphate + UTP <=> UDP-N-acetylmuramate + Diphosphate (R11025, EC 2.7.7.99). Catalysed by N-acetyl-alpha-D-muramate 1-phosphate uridylyltransferase: RD110_26495.

dTDP-Qui4NAc biosynthesis, Glc-1P => dTDP-Qui4NAc (module M01026, complete in this genome):
Step 1: D-Glucose 1-phosphate <=> dTDP-glucose. Reaction R02328 (RD110_04280, RD110_10160), as in step 1 of module M00793.
Step 2: dTDP-glucose <=> dTDP-4-oxo-6-deoxy-D-glucose. Reaction R06513 (RD110_04270, RD110_10170), as in step 2 of module M00793.
Step 3: dTDP-4-oxo-6-deoxy-D-glucose <=> dTDP-4-amino-4,6-dideoxy-D-glucose. dTDP-4-amino-4,6-dideoxy-D-glucose + 2-Oxoglutarate <=> dTDP-4-oxo-6-deoxy-D-glucose + L-Glutamate (R02773, EC 2.6.1.33). Catalysed by dTDP-4-amino-4,6-dideoxy-D-glucose transaminase: RD110_04345.
Step 4: dTDP-4-amino-4,6-dideoxy-D-glucose <=> dTDP-4-acetamido-4,6-dideoxy-D-glucose. Acetyl-CoA + dTDP-4-amino-4,6-dideoxy-D-glucose <=> CoA + dTDP-4-acetamido-4,6-dideoxy-D-glucose (R10174, EC 2.3.1.209). Catalysed by dTDP-4-amino-4,6-dideoxy-D-glucose acyltransferase: RD110_04350.

Serine biosynthesis, glycerate-3P => serine (module M00020, complete in this genome):
Step 1: 3-Phospho-D-glycerate <=> 3-Phosphonooxypyruvate. 3-Phospho-D-glycerate + NAD+ <=> 3-Phosphonooxypyruvate + NADH + H+ (R01513, EC 1.1.1.95). Catalysed by D-3-phosphoglycerate dehydrogenase / 2-oxoglutarate reductase: RD110_00365, RD110_09380, RD110_16055, RD110_21315, RD110_22630.
Step 2: 3-Phosphonooxypyruvate <=> O-Phospho-L-serine. O-Phospho-L-serine + 2-Oxoglutarate <=> 3-Phosphonooxypyruvate + L-Glutamate (R04173, EC 2.6.1.52). Catalysed by phosphoserine aminotransferase: RD110_07825.
Step 3: O-Phospho-L-serine <=> L-Serine. O-Phospho-L-serine + H2O <=> L-Serine + Orthophosphate (R00582, EC 3.1.3.3). Catalysed by phosphoserine phosphatase: RD110_11935.

Phenylalanine biosynthesis, chorismate => phenylpyruvate => phenylalanine (module M00024, complete in this genome):
Step 1: Chorismate <=> Prephenate (R01715, EC 5.4.99.5). Catalysed by chorismate mutase / prephenate dehydratase: RD110_07820.
Step 2: Prephenate <=> Phenylpyruvate. Prephenate <=> Phenylpyruvate + H2O + CO2 (R01373, EC 4.2.1.51, 4.2.1.91). Catalysed by cyclohexadienyl dehydratase: RD110_18020; chorismate mutase / prephenate dehydratase: RD110_07820.
Step 3: Phenylpyruvate <=> L-Phenylalanine. L-Phenylalanine + 2-Oxoglutarate <=> Phenylpyruvate + L-Glutamate (R00694, EC 2.6.1.1, 2.6.1.57, 2.6.1.9). Catalysed by aspartate aminotransferase: RD110_09710, RD110_23815; histidinol-phosphate aminotransferase: RD110_04030, RD110_10215, RD110_11265, RD110_20515; aromatic-amino-acid transaminase: RD110_18405.

Proline biosynthesis, glutamate => proline (module M00015, complete in this genome):
Step 1: L-Glutamate <=> L-Glutamyl 5-phosphate. ATP + L-Glutamate <=> ADP + L-Glutamyl 5-phosphate (R00239, EC 2.7.2.11). Catalysed by glutamate 5-kinase: RD110_19080.
Step 2: L-Glutamyl 5-phosphate <=> L-Glutamate 5-semialdehyde. L-Glutamate 5-semialdehyde + Orthophosphate + NADP+ <=> L-Glutamyl 5-phosphate + NADPH + H+ (R03313, EC 1.2.1.41). Catalysed by glutamate-5-semialdehyde dehydrogenase: RD110_02905.
Step 3: L-Glutamate 5-semialdehyde <=> (S)-1-Pyrroline-5-carboxylate. L-Glutamate 5-semialdehyde <=> (S)-1-Pyrroline-5-carboxylate + H2O (R03314). Non-enzymatic.
Step 4: (S)-1-Pyrroline-5-carboxylate <=> L-Proline. L-Proline + NADP+ <=> (S)-1-Pyrroline-5-carboxylate + NADPH + H+ (R01251, EC 1.5.1.2). Catalysed by pyrroline-5-carboxylate reductase: RD110_02260.

UDP-Glc biosynthesis, Glc => UDP-Glc (module M00549, complete in this genome):
Step 1: alpha-D-Glucose <=> alpha-D-Glucose 6-phosphate. Reaction R01786 (RD110_05480), as in step 1 of module M00001.
Step 2: alpha-D-Glucose 6-phosphate <=> D-Glucose 1-phosphate. D-Glucose 1-phosphate <=> alpha-D-Glucose 6-phosphate (R00959, EC 5.4.2.2). Catalysed by phosphoglucomutase: RD110_03095.
Step 3: D-Glucose 1-phosphate <=> UDP-glucose. UTP + D-Glucose 1-phosphate <=> Diphosphate + UDP-glucose (R00289, EC 2.7.7.9). Catalysed by UTP--glucose-1-phosphate uridylyltransferase: RD110_07510.

Phthalate degradation, phthalate => protocatechuate (module M00623, complete in this genome):
Step 1: Phthalate <=> cis-4,5-Dihydroxycyclohexa-1(6),2-diene-1,2-dicarboxylate. Phthalate + Oxygen + NADH + H+ <=> cis-4,5-Dihydroxycyclohexa-1(6),2-diene-1,2-dicarboxylate + NAD+ (R03630, EC 1.14.12.7). Catalysed by phthalate 4,5-dioxygenase: RD110_25740; phthalate 4,5-dioxygenase reductase component: RD110_25735.
Step 2: cis-4,5-Dihydroxycyclohexa-1(6),2-diene-1,2-dicarboxylate <=> 4,5-Dihydroxyphthalate. cis-4,5-Dihydroxycyclohexa-1(6),2-diene-1,2-dicarboxylate + NAD+ <=> 4,5-Dihydroxyphthalate + NADH + H+ (R05275, EC 1.3.1.64). Catalysed by phthalate 4,5-cis-dihydrodiol dehydrogenase: RD110_25730.
Step 3: 4,5-Dihydroxyphthalate <=> 3,4-Dihydroxybenzoate. 4,5-Dihydroxyphthalate <=> 3,4-Dihydroxybenzoate + CO2 (R01635, EC 4.1.1.55). Catalysed by 4,5-dihydroxyphthalate decarboxylase: RD110_17805, RD110_25750.

Phosphatidylethanolamine (PE) biosynthesis, PA => PS => PE (module M00093, complete in this genome):
Step 1: Phosphatidate <=> CDP-diacylglycerol. CTP + Phosphatidate <=> Diphosphate + CDP-diacylglycerol (R01799, EC 2.7.7.41). Catalysed by phosphatidate cytidylyltransferase: RD110_19785, RD110_21135, RD110_23990.
Step 2: CDP-diacylglycerol <=> Phosphatidylserine. CDP-diacylglycerol + L-Serine <=> CMP + Phosphatidylserine (R01800, EC 2.7.8.8). Catalysed by CDP-diacylglycerol---serine O-phosphatidyltransferase: RD110_10390, RD110_14195.
Step 3: Phosphatidylserine <=> Phosphatidylethanolamine. Phosphatidylserine <=> Phosphatidylethanolamine + CO2 (R02055, EC 4.1.1.65). Catalysed by phosphatidylserine decarboxylase: RD110_01990.

Arginine biosynthesis, ornithine => arginine (module M00844, complete in this genome):
Step 1: Carbamoyl phosphate + L-Ornithine <=> L-Citrulline. Carbamoyl phosphate + L-Ornithine <=> Orthophosphate + L-Citrulline (R01398, EC 2.1.3.3). Catalysed by ornithine carbamoyltransferase: RD110_21430.
Step 2: L-Citrulline + L-Aspartate <=> N-(L-Arginino)succinate. ATP + L-Citrulline + L-Aspartate <=> AMP + Diphosphate + N-(L-Arginino)succinate (R01954, EC 6.3.4.5). Catalysed by argininosuccinate synthase: RD110_09255.
Step 3: N-(L-Arginino)succinate <=> L-Arginine + Fumarate. N-(L-Arginino)succinate <=> Fumarate + L-Arginine (R01086, EC 4.3.2.1). Catalysed by argininosuccinate lyase: RD110_17795.

UDP-QuiNAc biosynthesis, UDP-GlcNAc => UDP-QuiNAc (module M01009, complete in this genome):
Step 1: UDP-N-acetyl-alpha-D-glucosamine <=> UDP-2-acetamido-4-dehydro-2,6-dideoxyglucose. UDP-N-acetyl-alpha-D-glucosamine <=> UDP-2-acetamido-4-dehydro-2,6-dideoxyglucose + H2O (R10266, EC 4.2.1.135). Catalysed by UDP-N-acetylglucosamine 4,6-dehydratase: RD110_07090.
Step 2: UDP-2-acetamido-4-dehydro-2,6-dideoxyglucose <=> UDP-2-acetamido-2,6-dideoxy-alpha-D-glucose. UDP-2-acetamido-4-dehydro-2,6-dideoxyglucose + NADPH + H+ <=> UDP-2-acetamido-2,6-dideoxy-alpha-D-glucose + NADP+ (R12556, EC 1.1.1.426). Catalysed by UDP-N-acetyl-alpha-D-quinovosamine dehydrogenase: RD110_07060. Alternatively: UDP-2-acetamido-4-dehydro-2,6-dideoxyglucose + NADH + H+ <=> UDP-2-acetamido-2,6-dideoxy-alpha-D-glucose + NAD+ (R12760, EC 1.1.1.426). Catalysed by UDP-N-acetyl-alpha-D-quinovosamine dehydrogenase: RD110_07060.

Cysteine biosynthesis, serine => cysteine (module M00021, complete in this genome):
Step 1: L-Serine <=> O-Acetyl-L-serine. L-Serine + Acetyl-CoA <=> O-Acetyl-L-serine + CoA (R00586, EC 2.3.1.30). Catalysed by serine O-acetyltransferase: RD110_09855, RD110_12875.
Step 2: O-Acetyl-L-serine + Hydrogen sulfide <=> L-Cysteine. O-Acetyl-L-serine + Hydrogen sulfide <=> L-Cysteine + Acetate (R00897, EC 2.5.1.47). Catalysed by cysteine synthase: RD110_24155.

Glutathione biosynthesis, glutamate => glutathione (module M00118, complete in this genome):
Step 1: L-Glutamate <=> gamma-L-Glutamyl-L-cysteine. ATP + L-Glutamate + L-Cysteine <=> ADP + Orthophosphate + gamma-L-Glutamyl-L-cysteine (R00894, EC 6.3.2.2). Catalysed by glutamate---cysteine ligase: RD110_02915, RD110_05735; glutamate---cysteine ligase / carboxylate-amine ligase: RD110_04150.
Step 2: gamma-L-Glutamyl-L-cysteine <=> Glutathione. ATP + gamma-L-Glutamyl-L-cysteine + Glycine <=> ADP + Orthophosphate + Glutathione (R00497, EC 6.3.2.3). Catalysed by glutathione synthase: RD110_25265.

Proline degradation, proline => glutamate (module M00970, complete in this genome):
Step 1: L-Proline <=> (S)-1-Pyrroline-5-carboxylate. L-Proline + Quinone <=> (S)-1-Pyrroline-5-carboxylate + Hydroquinone (R01253, EC 1.5.5.2). Catalysed by RHH-type transcriptional regulator, proline utilization regulon repressor / proline dehydrogenase / delta 1-pyrroline-5-carboxylate dehydrogenase: putA (RD110_16905).
Step 2: (S)-1-Pyrroline-5-carboxylate <=> L-Glutamate 5-semialdehyde. L-Glutamate 5-semialdehyde <=> (S)-1-Pyrroline-5-carboxylate + H2O (R03314). Non-enzymatic.
Step 3: L-Glutamate 5-semialdehyde <=> L-Glutamate. L-Glutamate 5-semialdehyde + NADP+ + H2O <=> L-Glutamate + NADPH + H+ (R13148, EC 1.2.1.88). Catalysed by RHH-type transcriptional regulator, proline utilization regulon repressor / proline dehydrogenase / delta 1-pyrroline-5-carboxylate dehydrogenase: putA.

UDP-GlcA/GalA biosynthesis, UDP-Glc => UDP-GlcA => UDP-GalA (module M00999, complete in this genome):
Step 1: UDP-glucose <=> UDP-glucuronate. UDP-glucose + H2O + 2 NAD+ <=> UDP-glucuronate + 2 NADH + 2 H+ (R00286, EC 1.1.1.22). Catalysed by UDPglucose 6-dehydrogenase: RD110_10050.
Step 2: UDP-glucuronate <=> UDP-D-galacturonate (R01385, EC 5.1.3.6). Catalysed by UDP-glucuronate 4-epimerase: RD110_21680.

Pentose phosphate pathway (Pentose phosphate cycle) (module M00004, partly present):
Step 1: beta-D-Glucose 6-phosphate <=> D-Glucono-1,5-lactone 6-phosphate. beta-D-Glucose 6-phosphate + NADP+ <=> D-Glucono-1,5-lactone 6-phosphate + NADPH + H+ (R02736, EC 1.1.1.363, 1.1.1.49). Catalysed by glucose-6-phosphate 1-dehydrogenase: RD110_06165. Alternatively: beta-D-Glucose 6-phosphate + NAD+ <=> D-Glucono-1,5-lactone 6-phosphate + NADH + H+ (R10907, EC 1.1.1.363). Catalysed by glucose-6-phosphate 1-dehydrogenase: RD110_06165.
Step 2: D-Glucono-1,5-lactone 6-phosphate <=> 6-Phospho-D-gluconate. Reaction R02035. No gene is listed for this step.
